# Cardiolipin Biosynthesis CL(a-13:0/14:0/14:0/a-21:0) (SMP0674999)

Organism: Rattus norvegicus
Category: Metabolite Pathway / Metabolic
Propagated by homology from SMP0230525

## Summary
Cardiolipin (CL) is an important component of the inner mitochondrial membrane where it constitutes about 20% of the total lipid composition. It is essential for the optimal function of numerous enzymes that are involved in mitochondrial energy metabolism (Wikipedia). Cardiolipin biosynthesis occurs mainly in the mitochondria, but there also exists an alternative synthesis route for CDP-diacylglycerol that takes place in the endoplasmic reticulum. This second route may supplement this pathway. All membrane-localized enzymes are coloured dark green in the image. First, dihydroxyacetone phosphate (or glycerone phosphate) from glycolysis is used by the cytosolic enzyme glycerol-3-phosphate dehydrogenase [NAD(+)] to synthesize sn-glycerol 3-phosphate. Second, the mitochondrial outer membrane enzyme glycerol-3-phosphate acyltransferase esterifies an acyl-group to the sn-1 position of sn-glycerol 3-phosphate to form 1-acyl-sn-glycerol 3-phosphate (lysophosphatidic acid or LPA). Third, the enzyme 1-acyl-sn-glycerol-3-phosphate acyltransferase converts LPA into phosphatidic acid (PA or 1,2-diacyl-sn-glycerol 3-phosphate) by esterifying an acyl-group to the sn-2 position of the glycerol backbone. PA is then transferred to the inner mitochondrial membrane to continue cardiolipin synthesis. Fourth, magnesium-dependent phosphatidate cytidylyltransferase catalyzes the conversion of PA into CDP-diacylglycerol. Fifth, CDP-diacylglycerol--glycerol-3-phosphate 3-phosphatidyltransferase synthesizes phosphatidylglycerophosphate (PGP). Sixth, phosphatidylglycerophosphatase and protein-tyrosine phosphatase dephosphorylates PGP to form phosphatidylglycerol (PG). Last, cardiolipin synthase catalyzes the synthesis of cardiolipin by transferring a phosphatidyl group from a second CDP-diacylglycerol to PG. It requires a divalent metal cation cofactor.

## References
PMID 15057822, PMID 22673903, PMID 15489334, PMID 15632090